Terpenoid backbone biosynthesis in Parabacteroides merdae
Subsystem of 46503.2312 (emmamglass/PATHGENN), a genome-scale metabolic model of Parabacteroides merdae. It holds 12 reactions and 11 genes.
The model file names no subsystems; reactions are grouped by the subsystem or pathway that their identifiers have in BiGG, VMH, KEGG or MetaCyc, so a group may be only a fragment of its pathway.
The model names genes by KEGG entries, such as parc:CI960_07525. These are probably homologs, not this organism's own genes.

1. Cdp-Me Kinase, EC 2.7.1.148
   4--cytidine5-diphospho-2-C-methyl-D-erythritol + ATP <=> 2-phospho-4--cytidine5-diphospho-2-C-methyl-D-erythritol + ADP + H+  (cytosol)
   Genes: parc:CI960_07525

2. (E)-4-hydroxy-3-methylbut-2-en-1-yl-diphosphate:oxidized ferredoxin, EC 1.17.7.1
   2-C-methyl-D-erythritol2-4-cyclodiphosphate + 2 H+ + 2 Reducedferredoxin <=> 1-Hydroxy-2-methyl-2-butenyl 4-diphosphate + H2O + 2 Oxidizedferredoxin  (cytosol)
   Genes: pdi:BDI_3173

3. (E)-4-hydroxy-3-methylbut-2-en-1-yl diphosphate reductase, EC 1.17.1.2
   NADH + H+ + 1-Hydroxy-2-methyl-2-butenyl 4-diphosphate => DMAPP + H2O + NAD  (cytosol)
   Genes: piv:NCTC13079_00754 or sth:STH1670 or pdi:BDI_3740

4. Isopentenylpyrophosphate Isomerase, EC 5.3.3.2
   Isopentenyldiphosphate <=> DMAPP  (cytosol)
   Genes: dbr:Deba_2887

5. (2E,6E)-farnesyl diphosphate synthetase, EC 2.5.1.1
   Isopentenyldiphosphate + DMAPP => PPi + H+ + Geranyldiphosphate  (cytosol)
   Genes: parc:CI960_01820

6. (2E,6E)-farnesyl diphosphate synthase, EC 2.5.1.10
   Geranyldiphosphate + Isopentenyldiphosphate => PPi + H+ + Farnesyldiphosphate  (cytosol)
   Genes: parc:CI960_01820

7. (2E,6E)-Farnesyl-Diphosphate:Isopentenyl-Diphosphate Farnesyltranstransferase (Adding 5 Isopentenyl Units), EC 2.5.1.90
   5 Isopentenyldiphosphate + Farnesyldiphosphate => 5 PPi + 5 H+ + Farnesylfarnesylgeraniol  (cytosol)
   Genes: pdi:BDI_2971

8. Trans,Trans-Farnesyl-Diphosphate:Isopentenyl-Diphosphate Farnesyltranstransferase, EC 2.5.1.29
   Isopentenyldiphosphate + Farnesyldiphosphate => Geranylgeranyl diphosphate + PPi + H+  (cytosol)
   Genes: parc:CI960_01820

9. (E)-4-hydroxy-3-methylbut-2-en-1-yl diphosphate reductase, EC 1.17.1.2
   NADPH + H+ + 1-Hydroxy-2-methyl-2-butenyl 4-diphosphate => H2O + NADP + Isopentenyldiphosphate  (cytosol)
   Genes: piv:NCTC13079_00754 or sth:STH1670 or pdi:BDI_3740

10. Di-Trans,Poly-Cis-Decaprenyl-Diphosphate:Isopentenyl-Diphosphate, EC 2.5.1.31
   trans,trans,cis-Geranylgeranyl diphosphate + 7 Isopentenyldiphosphate => 7 PPi + 7 H+ + Bactoprenyl diphosphate  (cytosol)
   Genes: pdi:BDI_3698

11. 2-C-methyl-D-erythritol 2,4-cyclodiphosphate synthase, EC 4.6.1.12
   CMP + 2-C-methyl-D-erythritol2-4-cyclodiphosphate => 2-phospho-4--cytidine5-diphospho-2-C-methyl-D-erythritol  (cytosol)
   Genes: pdi:BDI_2574

12. 1-Deoxy-D-xylulose-5-phosphate isomeroreductase, EC 1.1.1.267
   2-C-methyl-D-erythritol4-phosphate + NADP <=> NADPH + H+ + 1-deoxy-D-xylulose5-phosphate  (cytosol)
   Genes: parc:CI960_12605